C_symbiosum (DriesClose/Validation-PaRMMoSaHN): NAD(P)/NADPH interconversion
Organism: an organism or community that the file does not name
8 reactions and 4 genes.

1. ATP:NAD+ 2'-phosphotransferase, EC 2.7.1.23
   ATP + NAD -> H+ + ADP + NADP  (cytosol)
   Genes: NOEMGP_07460

2. ATP:NADH 2'-phosphotransferase, EC 2.7.1.86, 2.7.1.96
   ATP + NADH -> H+ + ADP + NADPH  (cytosol)
   Genes: NOEMGP_07460 or NOEMGP_16130

3. NADH:ubiquinone oxidoreductase, EC 1.6.5.9
   H+ + NADH + Q -> NAD + QH2  (cytosol)
   Genes: NOEMGP_00145 and NOEMGP_05170

4. NAD kinase (GTP), EC 2.7.1.23
   NAD + GTP -> H+ + NADP + GDP  (cytosol)
   Genes: NOEMGP_07460

5. NAD kinase (dATP), EC 2.7.1.23
   NAD + dATP -> H+ + NADP + dADP  (cytosol)
   Genes: NOEMGP_07460

6. NAD kinase (dGTP), EC 2.7.1.23
   NAD + dGTP -> H+ + NADP + dGDP  (cytosol)
   Genes: NOEMGP_07460

7. NAD kinase (dCTP), EC 2.7.1.23
   NAD + dCTP -> H+ + NADP + dCDP  (cytosol)
   Genes: NOEMGP_07460

8. NAD kinase (dTTP), EC 2.7.1.23
   NAD + TTP -> H+ + NADP + dTDP  (cytosol)
   Genes: NOEMGP_07460